Cardiolipin Biosynthesis CL(22:5(4Z,7Z,10Z,13Z,16Z)/22:6(4Z,7Z,10Z,13Z,16Z,19Z)/18:2(9Z,12Z)/18:4(6Z,9Z,12Z,15Z)) (SMP0287600)

Organism: Homo sapiens
Category: Metabolite Pathway / Metabolic

Description:
Cardiolipin (CL) is an important component of the inner mitochondrial membrane where it constitutes about 20% of the total lipid composition. It is essential for the optimal function of numerous enzymes that are involved in mitochondrial energy metabolism (Wikipedia). Cardiolipin biosynthesis occurs mainly in the mitochondria, but there also exists an alternative synthesis route for CDP-diacylglycerol that takes place in the endoplasmic reticulum. This second route may supplement this pathway. All membrane-localized enzymes are coloured dark green in the image. First, dihydroxyacetone phosphate (or glycerone phosphate) from glycolysis is used by the cytosolic enzyme glycerol-3-phosphate dehydrogenase [NAD(+)] to synthesize sn-glycerol 3-phosphate. Second, the mitochondrial outer membrane enzyme glycerol-3-phosphate acyltransferase esterifies an acyl-group to the sn-1 position of sn-glycerol 3-phosphate to form 1-acyl-sn-glycerol 3-phosphate (lysophosphatidic acid or LPA). Third, the enzyme 1-acyl-sn-glycerol-3-phosphate acyltransferase converts LPA into phosphatidic acid (PA or 1,2-diacyl-sn-glycerol 3-phosphate) by esterifying an acyl-group to the sn-2 position of the glycerol backbone. PA is then transferred to the inner mitochondrial membrane to continue cardiolipin synthesis. Fourth, magnesium-dependent phosphatidate cytidylyltransferase catalyzes the conversion of PA into CDP-diacylglycerol. Fifth, CDP-diacylglycerol--glycerol-3-phosphate 3-phosphatidyltransferase synthesizes phosphatidylglycerophosphate (PGP). Sixth, phosphatidylglycerophosphatase and protein-tyrosine phosphatase dephosphorylates PGP to form phosphatidylglycerol (PG). Last, cardiolipin synthase catalyzes the synthesis of cardiolipin by transferring a phosphatidyl group from a second CDP-diacylglycerol to PG. It requires a divalent metal cation cofactor.

Reactions among these elements:
1. Dihydroxyacetone phosphate + NADH => Glycerol 3-phosphate + NAD; enzyme: Glycerol-3-phosphate dehydrogenase [NAD(+)], cytoplasmic (GPD1)
2. Osbondoyl-CoA + Glycerol 3-phosphate => Coenzyme A + LysoPA(22:5(4Z,7Z,10Z,13Z,16Z)/0:0); enzyme: Glycerol-3-phosphate acyltransferase (GPAM)
3. LysoPA(22:5(4Z,7Z,10Z,13Z,16Z)/0:0) + Docosahexaenoyl-CoA => PA(22:5(4Z,7Z,10Z,13Z,16Z)/22:6(4Z,7Z,10Z,13Z,16Z,19Z)) + Coenzyme A; enzyme: 1-Acyl-sn-glycerol-3-phosphate acyltransferase epsilon (AGPAT5)
4. Cytidine triphosphate + PA(22:5(4Z,7Z,10Z,13Z,16Z)/22:6(4Z,7Z,10Z,13Z,16Z,19Z)) => Pyrophosphate + CDP-DG(22:5(4Z,7Z,10Z,13Z,16Z)/22:6(4Z,7Z,10Z,13Z,16Z,19Z)); enzyme: Phosphatidate cytidylyltransferase 2 (CDS2)
5. CDP-DG(22:5(4Z,7Z,10Z,13Z,16Z)/22:6(4Z,7Z,10Z,13Z,16Z,19Z)) + Glycerol 3-phosphate => PGP(22:5(4Z,7Z,10Z,13Z,16Z)/22:6(4Z,7Z,10Z,13Z,16Z,19Z)) + Cytidine monophosphate; enzyme: CDP-diacylglycerol--glycerol-3-phosphate 3-phosphatidyltransferase, mitochondrial (PGS1)

Proteins:
Glycerol-3-phosphate dehydrogenase [NAD(+)], cytoplasmic (GPD1, P21695); 1-Acyl-sn-glycerol-3-phosphate acyltransferase epsilon (AGPAT5, Q9NUQ2); Phosphatidate cytidylyltransferase 2 (CDS2, O95674); CDP-diacylglycerol--glycerol-3-phosphate 3-phosphatidyltransferase, mitochondrial (PGS1, Q32NB8); Phosphatidylglycerophosphatase and protein-tyrosine phosphatase 1 (PTPMT1, Q8WUK0); Cardiolipin synthase (CRLS1, Q9UJA2); Glycerol-3-phosphate acyltransferase

Genes in the diagram:
GPAM

Metabolites:
CDP-DG(22:5(4Z,7Z,10Z,13Z,16Z)/22:6(4Z,7Z,10Z,13Z,16Z,19Z)); Coenzyme A; Cytidine monophosphate; Cytidine triphosphate; Dihydroxyacetone phosphate; Docosahexaenoyl-CoA; Glycerol 3-phosphate; Hydrogen Ion; LysoPA(22:5(4Z,7Z,10Z,13Z,16Z)/0:0); NAD; NADH; Osbondoyl-CoA; PA(22:5(4Z,7Z,10Z,13Z,16Z)/22:6(4Z,7Z,10Z,13Z,16Z,19Z)); PG(16:0/16:0); PGP(22:5(4Z,7Z,10Z,13Z,16Z)/22:6(4Z,7Z,10Z,13Z,16Z,19Z)); Phosphate; Pyrophosphate; Water

References:
PMID 16678169, PMID 21173190, PMID 22409430, PMID 16460752, PMID 24549054, PMID 7772607, PMID 14702039, PMID 17974005